Cardiolipin Biosynthesis CL(14:1(9Z)/15:0/20:0/22:0) (SMP0097192, PW098215)

Organism: Drosophila melanogaster
Category: Metabolite Pathway / Metabolic

Summary:
Cardiolipin (CL) is an important component of the inner mitochondrial membrane where it constitutes about 20% of the total lipid composition. It is essential for the optimal function of numerous enzymes that are involved in mitochondrial energy metabolism (Wikipedia). Cardiolipin biosynthesis occurs mainly in the mitochondria, but there also exists an alternative synthesis route for CDP-diacylglycerol that takes place in the endoplasmic reticulum. This second route may supplement this pathway. All membrane-localized enzymes are coloured dark green in the image. First, dihydroxyacetone phosphate (or glycerone phosphate) from glycolysis is used by the cytosolic enzyme glycerol-3-phosphate dehydrogenase [NAD(+)] to synthesize sn-glycerol 3-phosphate. Second, the mitochondrial outer membrane enzyme glycerol-3-phosphate acyltransferase esterifies an acyl-group to the sn-1 position of sn-glycerol 3-phosphate to form 1-acyl-sn-glycerol 3-phosphate (lysophosphatidic acid or LPA). Third, the enzyme 1-acyl-sn-glycerol-3-phosphate acyltransferase converts LPA into phosphatidic acid (PA or 1,2-diacyl-sn-glycerol 3-phosphate) by esterifying an acyl-group to the sn-2 position of the glycerol backbone. PA is then transferred to the inner mitochondrial membrane to continue cardiolipin synthesis. Fourth, magnesium-dependent phosphatidate cytidylyltransferase catalyzes the conversion of PA into CDP-diacylglycerol. Fifth, CDP-diacylglycerol--glycerol-3-phosphate 3-phosphatidyltransferase synthesizes phosphatidylglycerophosphate (PGP). Sixth, phosphatidylglycerophosphatase and protein-tyrosine phosphatase dephosphorylates PGP to form phosphatidylglycerol (PG). Last, cardiolipin synthase catalyzes the synthesis of cardiolipin by transferring a phosphatidyl group from a second CDP-diacylglycerol to PG. It requires a divalent metal cation cofactor.

Proteins:
Phosphatidate cytidylyltransferase (CdsA-RA, B6IDT4); BcDNA.GH07066 (mino, Q9Y137); 1-acyl-sn-glycerol-3-phosphate acyltransferase (Agpat1, Q9VYJ4); Glycerol-3-phosphate dehydrogenase [NAD(+)], cytoplasmic (Gpdh, Q9VML0); CDP-diacylglycerol--glycerol-3-phosphate 3-phosphatidyltransferase (PL D, Q9VE36); Phosphatidylglycerophosphatase and protein-tyrosine phosphatase 1 (PTPMT1, Q9VCI6); Probable cardiolipin synthase (CMP-forming) (CLS, Q9VBN4)

Metabolites:
CDP-DG(14:1(9Z)/15:0); CDP-DG(20:0/22:0); CL(14:1(9Z)/15:0/20:0/22:0); Coenzyme A; Cytidine monophosphate; Cytidine triphosphate; Dihydroxyacetone phosphate; Glycerol 3-phosphate; Hydrogen Ion; LPA(14:1(9Z)/0:0); Myristoleoyl-CoA; NAD; NADH; PA(14:1(9Z)/15:0); PG(14:1(9Z)/15:0); PGP(14:1(9Z)/15:0); Pentadecanoyl-CoA; Phosphate; Pyrophosphate; Water

Steps:
1. NADH + Dihydroxyacetone phosphate + Hydrogen Ion => NAD + Glycerol 3-phosphate; catalyst: Glycerol-3-phosphate dehydrogenase [NAD(+)], cytoplasmic (Gpdh)
2. Myristoleoyl-CoA + Glycerol 3-phosphate => Coenzyme A + LPA(14:1(9Z)/0:0); catalyst: BcDNA.GH07066 (mino)
3. Pentadecanoyl-CoA + LPA(14:1(9Z)/0:0) => Coenzyme A + PA(14:1(9Z)/15:0); catalyst: 1-acyl-sn-glycerol-3-phosphate acyltransferase (Agpat1)
4. Transport: PA(14:1(9Z)/15:0) [Mitochondrial Outer Membrane] => PA(14:1(9Z)/15:0) [Mitochondrial Inner Membrane]
5. Cytidine triphosphate + PA(14:1(9Z)/15:0) => CDP-DG(14:1(9Z)/15:0) + Pyrophosphate; catalyst: Phosphatidate cytidylyltransferase (CdsA-RA); EC 2.7.7.41
6. CDP-DG(14:1(9Z)/15:0) + Glycerol 3-phosphate => Cytidine monophosphate + PGP(14:1(9Z)/15:0); catalyst: CDP-diacylglycerol--glycerol-3-phosphate 3-phosphatidyltransferase (PL D); EC 2.7.8.5
7. Water + PGP(14:1(9Z)/15:0) => PG(14:1(9Z)/15:0) + Phosphate; catalyst: Phosphatidylglycerophosphatase and protein-tyrosine phosphatase 1 (PTPMT1)
8. PG(14:1(9Z)/15:0) + CDP-DG(20:0/22:0) => Cytidine monophosphate + CL(14:1(9Z)/15:0/20:0/22:0); catalyst: Probable cardiolipin synthase (CMP-forming) (CLS)

Linked pathways:
Glycolysis via Dihydroxyacetone phosphate

References:
PMID 21676256, PMID 22409430, PMID 21985965, PMID 10731132, PMID 12537568, PMID 12537572